Cholesterol metabolism in Streptococcus pneumoniae 2070425
Subsystem of AGORA2 Streptococcus pneumoniae 2070425, a genome-scale metabolic model of Streptococcus pneumoniae 2070425, version 2.01. It holds 3 reactions and 2 genes.

reaction | equation | compartment | EC | gene rule | PMID
Dimethylallyltranstransferase | Dimethylallyl diphosphate + Isopentenyl diphosphate => Geranyl diphosphate + Diphosphate | cytosol | 2.5.1.1 | unknown genes and AMCSP05_RS08815 and unknown gene | -
Geranyltranstransferase | Geranyl diphosphate + Isopentenyl diphosphate => Farnesyl diphosphate + Diphosphate | cytosol | 2.5.1.10 | unknown genes and AMCSP05_RS08815 and unknown gene | -
Farnesyltranstransferase (Trans, Trans, Cis-Geranylgeranyl Diphosphate-Generating) | Farnesyl diphosphate + Isopentenyl diphosphate => Diphosphate + trans,trans,cis-Geranylgeranyl diphosphate | cytosol | 2.5.1.- | AMCSP05_RS04755 | -